iIA409_Ca_W_Cu (mkulyashov/20ZR_CS_GSM_model_mSystems): Threonine and Lysine Metabolism
Organism: an organism or community that the file does not name
11 reactions and 13 genes.
The model file names no subsystems; reactions are grouped by the subsystem or pathway that their identifiers have in BiGG, VMH, KEGG or MetaCyc, so a group may be only a fragment of its pathway.

reaction | equation | compartment | EC | gene rule | PMID
aspartate kinase | ATP + L-aspartate => ADP + L-aspartyl-4-phosphate | cytosol | 2.7.2.4 | (MEALZ_0240 and MEALZ_2241) or MEALZ_2844 or MEALZ_3247 | -
homoserine kinase | ATP + L-homoserine => H+ + ADP + O-phospho-L-homoserine | cytosol | 2.7.1.39 | MEALZ_0955 | -
threonine synthase | H2O + O-phospho-L-homoserine => phosphate + L-threonine | cytosol | 4.2.3.1 | MEALZ_1562 | -
dihydrodipicolinate synthase | pyruvate + L-aspartate-semialdehyde => H2O + H+ + (4S)-4-hydroxy-2,3,4,5-tetrahydro-(2S)-dipicolinate | cytosol | - | MEALZ_1776 or MEALZ_2612 | -
dihydrodipicolinate reductase (nadph) | H+ + NADPH + (4S)-4-hydroxy-2,3,4,5-tetrahydro-(2S)-dipicolinate => H2O + NADP+ + (S)-2,3,4,5-tetrahydrodipicolinate | cytosol | 1.3.1.26 | MEALZ_1881 | -
tetrahydrodipicolinate succinylase | H2O + (S)-2,3,4,5-tetrahydrodipicolinate + succinyl-CoA => CoA + N-succinyl-2-amino-6-ketopimelate | cytosol | 2.3.1.117 | MEALZ_1259 | -
succinyldiaminopimelate transaminase | L-glutamate + N-succinyl-2-amino-6-ketopimelate => 2-oxoglutarate + N-succinyl-L,L-2,6-diaminopimelate | cytosol | 2.6.1.17 | MEALZ_1260 | -
succinyl-diaminopimelate desuccinylase | H2O + N-succinyl-L,L-2,6-diaminopimelate => succinate + L,L-diaminopimelate | cytosol | 3.5.1.18 | MEALZ_1255 | -
diaminopimelate epimerase | L,L-diaminopimelate => meso-diaminopimelate | cytosol | 5.1.1.7 | MEALZ_1234 | -
saccharopine dehydrogenase (nadp, lglu forming) | H+ + NADPH + L-glutamate + (S)-2-amino-6-oxohexanoate => H2O + NADP+ + L-saccharopine | cytosol | 1.5.1.10, 1.5.1.9 | - | -
saccharopine dehydrogenase (nad, llys forming) | H2O + NAD+ + L-saccharopine => H+ + NADH + 2-oxoglutarate + L-lysine | cytosol | 1.5.1.7 | - | -